One subsystem of Soybean_GSMM (LucianaMartins26/DielModels), a genome-scale metabolic model of an organism or community that the file does not name: 15 reactions and 77 genes.
The model file names no subsystems; reactions are grouped by the subsystem or pathway that their identifiers have in BiGG, VMH, KEGG or MetaCyc, so a group may be only a fragment of its pathway.

1. L-Phenylalanine ammonia-lyase
   L-Phenylalanine => ammonium + trans-cinnamate  (cytosol)
   Genes: GN7V-43974 or GN7V-44073 or GN7V-49999 or GN7V-53008 or GN7V-55390 or GN7V-61343 or GN7V-63379 or GN7V-63870

2. trans-cinnamate,NADPH:oxygen oxidoreductase (4-hydroxylating)
   trans-cinnamate + NADPH + oxygen + H+ => 4-coumarate + NADP+ + H2O  (cytosol)
   Genes: GN7V-61551 or GN7V-46708 or GN7V-58916 or GN7V-59177

3. RXN-1103
   4-coumarate + NADPH + oxygen + H+ => trans-caffeate + NADP+ + H2O  (cytosol)

4. S-Adenosyl-L-methionine:3,4-dihydroxy-trans-cinnamate
   trans-caffeate + S-adenosyl-L-methionine => S-adenosyl-L-homocysteine + ferulate + H+  (cytosol)
   Genes: GN7V-52298 or GN7V-57677 or GN7V-51392 or GN7V-49472 or GN7V-59056 or GN7V-61268 or GN7V-49149 or GN7V-52711 or GN7V-47516 or GN7V-62489 or GN7V-63765 or GN7V-61761 or GN7V-49716 or GN7V-60969 or GN7V-56670

5. Ferulate:CoA ligase (AMP-forming)
   ATP + CoA + ferulate => AMP + feruloyl-CoA + diphosphate  (cytosol)
   Genes: GN7V-64294 or GN7V-64041 or GN7V-55874 or GN7V-56289 or GN7V-44532 or GN7V-62463 or GN7V-42736 or GN7V-47330

6. Feruloyl-CoA:tyramine N-(hydroxycinnamoyl)transferase
   feruloyl-CoA + tyramine => CoA + N-feruloyltyramine + H+  (cytosol)

7. behenate ω-hydroxylase
   behenate + NADPH + oxygen + H+ => 22-hydroxydocosanoate + NADP+ + H2O  (cytosol)
   Genes: GN7V-63590 or GN7V-45007 or GN7V-60712 or GN7V-52634

8. RXN-12156
   22-hydroxydocosanoate + NADP+ => 22-oxo-docosanoate + NADPH + H+  (cytosol)

9. RXN-12157
   22-oxo-docosanoate + NADP+ + H2O => docosanedioate + NADPH + 2 H+  (cytosol)

10. RXN-2121
   18-hydroxyoleate + NADP+ => 18-oxo-oleate + NADPH + H+  (cytosol)
   Genes: GN7V-42724 or GN7V-43231 or GN7V-47394 or GN7V-47588 or GN7V-48713 or GN7V-52251 or GN7V-53527 or GN7V-54970 or GN7V-56474 or GN7V-57597 or GN7V-59530 or GN7V-59653 or GN7V-61137 or GN7V-61467

11. RXN-2122
   18-oxo-oleate + NADP+ + H2O => NADPH + α,ω-9Z-octadecenedioate + 2 H+  (cytosol)

12. Palmitoyl-CoA hydrolase
   palmitoyl-CoA + H2O => CoA + palmitate + H+  (cytosol)
   Genes: GN7V-48260 or GN7V-41313 or GN7V-57436 or GN7V-50073 or GN7V-42376 or GN7V-43006 or GN7V-57552 or GN7V-52860 or GN7V-49212 or GN7V-41437 or GN7V-64961 or GN7V-65754 or GN7V-66073 or GN7V-67245

13. 3,4-Dihydroxy-trans-cinnamate:CoA ligase (AMP-forming)
   ATP + CoA + trans-caffeate => AMP + caffeoyl-CoA + diphosphate  (cytosol)

14. S-Adenosyl-L-methionine:caffeoyl-CoA 3-O-methyltransferase
   caffeoyl-CoA + S-adenosyl-L-methionine => S-adenosyl-L-homocysteine + feruloyl-CoA + H+  (cytosol)
   Genes: GN7V-62489 or GN7V-66006 or GN7V-43417 or GN7V-44088 or GN7V-49716 or GN7V-55094 or GN7V-55471 or GN7V-56146 or GN7V-56670 or GN7V-58831 or GN7V-60969 or GN7V-61761 or GN7V-62361 or GN7V-63765

15. RXN-13734_c
   C22:0-DCA-CoA + sn-glycerol 3-phosphate => CoA + 2-C22:0-DCA-LPA  (cytosol)
   Genes: GN7V-63957 or GN7V-53366

Subsystem: suberin monomers biosynthesis